4-hydroxyphenylpyruvate biosynthesis in an organism or community that the file does not name
Subsystem of BV (cumbof/muODE), a genome-scale metabolic model of an organism or community that the file does not name. It holds 12 reactions and 2 genes.

1. methionine aminotransferase, EC 2.6.1.1, 2.6.1.57, 2.6.1.5, 2.6.1.27
   L-Tyrosine + 4-methylthio 2-oxobutyrate ⇌ L-Methionine + p-hydroxyphenylpyruvate  (cytosol)
   Genes: CP000139_1_149 or CP000139_1_2279

2. 2-keto-4-methylthiobutyrate transamination, EC 2.6.1.1, 2.6.1.57, 2.6.1.27
   L-Glutamate + 4-methylthio 2-oxobutyrate ⇌ 2-Oxoglutarate + L-Methionine  (cytosol)
   Genes: CP000139_1_149 or CP000139_1_2279

3. L-Aspartate:2-oxoglutarate aminotransferase, EC 2.6.1.1, 2.6.1.57, 2.6.1.27
   2-Oxoglutarate + L-Aspartate ⇌ L-Glutamate + Oxaloacetate  (cytosol)
   Genes: CP000139_1_149 or CP000139_1_2279

4. L-Tryptophan:2-oxoglutarate aminotransferase, EC 2.6.1.1, 2.6.1.57, 2.6.1.27
   2-Oxoglutarate + L-Tryptophan ⇌ L-Glutamate + Indolepyruvate  (cytosol)
   Genes: CP000139_1_149 or CP000139_1_2279

5. L-Phenylalanine:2-oxoglutarate aminotransferase, EC 2.6.1.1, 2.6.1.57, 2.6.1.27
   2-Oxoglutarate + L-Phenylalanine ⇌ L-Glutamate + Phenylpyruvate  (cytosol)
   Genes: CP000139_1_149 or CP000139_1_2279

6. L-Tyrosine:2-oxoglutarate aminotransferase, EC 2.6.1.1, 2.6.1.57, 2.6.1.27
   2-Oxoglutarate + L-Tyrosine ⇌ L-Glutamate + p-hydroxyphenylpyruvate  (cytosol)
   Genes: CP000139_1_149 or CP000139_1_2279

7. L-Cysteine:2-oxoglutarate aminotransferase, EC 2.6.1.1, 2.6.1.57, 2.6.1.27
   2-Oxoglutarate + L-Cysteine ⇌ L-Glutamate + Mercaptopyruvate  (cytosol)
   Genes: CP000139_1_149 or CP000139_1_2279

8. L-Cysteate:2-oxoglutarate aminotransferase, EC 2.6.1.1, 2.6.1.57, 2.6.1.27
   2-Oxoglutarate + L-Cysteate ⇌ L-Glutamate + 3-Sulfopyruvate  (cytosol)
   Genes: CP000139_1_149 or CP000139_1_2279

9. 3-Sulfino-L-alanine:2-oxoglutarate aminotransferase, EC 2.6.1.1, 2.6.1.57, 2.6.1.27
   2-Oxoglutarate + 3-Sulfinoalanine ⇌ L-Glutamate + 3-Sulfinopyruvate  (cytosol)
   Genes: CP000139_1_149 or CP000139_1_2279

10. 5-Hydroxy-L-tryptophan:2-oxoglutarate aminotransferase, EC 2.6.1.1, 2.6.1.57, 2.6.1.27
   2-Oxoglutarate + 5-Hydroxy-L-tryptophan ⇌ L-Glutamate + 5-Hydroxyindolepyruvate  (cytosol)
   Genes: CP000139_1_149 or CP000139_1_2279

11. L-erythro-4-Hydroxyglutamate:2-oxoglutarate aminotransferase, EC 2.6.1.1, 2.6.1.57, 2.6.1.27
   2-Oxoglutarate + (2S,4R)-2-amino-4-hydroxypentanedioate ⇌ L-Glutamate + (2R)-2-hydroxy-4-oxopentanedioate  (cytosol)
   Genes: CP000139_1_149 or CP000139_1_2279

12. L-arogenate:2-oxoglutarate aminotransferase, EC 2.6.1.1, 2.6.1.57, 2.6.1.27
   Oxaloacetate + Pretyrosine ⇌ L-Aspartate + Prephenate  (cytosol)
   Genes: CP000139_1_149 or CP000139_1_2279